One subsystem of Path2Models BMID000000141387, a genome-scale metabolic model of Bifidobacterium longum subsp. longum (strain BBMN68): 24 reactions and 26 genes.
The model assigns no subsystems; reactions are grouped by the KEGG pathway of their KEGG reaction, so a group may be only a fragment of its pathway. Arrows are two-way because the pipeline did not curate directions.

1. UDP-glucose 4-epimerase, EC 5.1.3.2
   UDP-D-glucose(2-) <=> UDP-alpha-D-galactose  (intracellular)
   Genes: BBMN68_1676 or BBMN68_1703

2. UDP-glucose:alpha-D-galactose-1-phosphate uridylyltransferase, EC 2.7.7.12
   alpha-D-galactose 1-phosphate(2-) + UDP-D-glucose(2-) <=> alpha-D-glucose 1-phosphate(2-) + UDP-alpha-D-galactose  (intracellular)
   Genes: BBMN68_1675 or BBMN68_977

3. alpha-D-Glucose 1-phosphate 1,6-phosphomutase, EC 5.4.2.10, 5.4.2.2, 5.4.2.5, 5.4.2.6, 5.4.2.8
   alpha-D-glucose 6-phosphate(2-) <=> alpha-D-glucose 1-phosphate(2-)  (intracellular)
   Genes: BBMN68_1663

4. UTP:alpha-D-glucose-1-phosphate uridylyltransferase, EC 2.7.7.9
   H(+) + diphosphate(3-) + UDP-D-glucose(2-) <=> H(+) + UTP (3-) + alpha-D-glucose 1-phosphate(2-)  (intracellular)
   Genes: BBMN68_428

5. ATP:alpha-D-glucose-1-phosphate adenylyltransferase, EC 2.7.7.27
   H(+) + ATP + alpha-D-glucose 1-phosphate(2-) <=> diphosphate(3-) + ADP-D-glucose  (intracellular)
   Genes: BBMN68_606

6. UTP:N-acetyl-alpha-D-glucosamine-1-phosphate uridylyltransferase, EC 2.7.7.23
   H(+) + diphosphate(3-) + UDP-N-acetyl-alpha-D-glucosamine(2-) <=> H(+) + UTP (3-) + N-acetyl-alpha-D-glucosamine 1-phosphate(2-)  (intracellular)
   Genes: BBMN68_725

7. Acetyl-CoA:D-glucosamine-1-phosphate N-acetyltransferase, EC 2.3.1.157
   H(+) + CoA + N-acetyl-alpha-D-glucosamine 1-phosphate(2-) <=> acetyl-CoA(4-) + alpha-D-glucosamine 1-phosphate(1-)  (intracellular)
   Genes: BBMN68_725

8. acetyl-CoA:D-glucosamine-6-phosphate N-acetyltransferase, EC 2.3.1.4
   H(+) + CoA + N-acetyl-D-glucosamine 6-phosphate <=> acetyl-CoA(4-) + 2-ammonio-2-deoxy-D-glucopyranose 6-phosphate(1-)  (intracellular)
   Genes: BBMN68_235

9. L-glutamine:D-fructose-6-phosphate isomerase (deaminating), EC 2.6.1.16
   L-glutamine zwitterion + beta-D-fructofuranose 6-phosphate(2-) <=> 2-ammonio-2-deoxy-D-glucopyranose 6-phosphate(1-) + L-glutamate  (intracellular)
   Genes: BBMN68_937 or BBMN68_1432 or BBMN68_234

10. D-glucosamine-6-phosphate aminohydrolase (ketol isomerizing), EC 3.5.99.6
   H2O + 2-ammonio-2-deoxy-D-glucopyranose 6-phosphate(1-) <=> NH4(+) + beta-D-fructofuranose 6-phosphate(2-)  (intracellular)
   Genes: BBMN68_234 or BBMN68_1432 or BBMN68_937

11. alpha-D-Glucose 6-phosphate ketol-isomerase, EC 5.3.1.9
   beta-D-fructofuranose 6-phosphate(2-) <=> alpha-D-glucose 6-phosphate(2-)  (intracellular)
   Genes: BBMN68_1041

12. ATP:alpha-D-glucose 6-phosphotransferase, EC 2.7.1.1, 2.7.1.2
   H(+) + alpha-D-glucose 6-phosphate(2-) + ADP <=> ATP + alpha-D-glucose  (intracellular)
   Genes: BBMN68_1723 or BBMN68_87

13. Polyphosphate:D-glucose 6-phosphotransferase, EC 2.7.1.63
   an oligophosphate + alpha-D-glucose <=> an oligophosphate + alpha-D-glucose 6-phosphate(2-)  (intracellular)
   Genes: BBMN68_87 or BBMN68_1723

14. ATP:D-fructose 6-phosphotransferase, EC 2.7.1.1, 2.7.1.4
   H(+) + ADP + beta-D-fructofuranose 6-phosphate(2-) <=> beta-D-fructofuranose + ATP  (intracellular)
   Genes: BBMN68_1805 or BBMN68_230

15. N-Acetyl-D-glucosamine-6-phosphate amidohydrolase, EC 3.5.1.25
   H2O + N-acetyl-D-glucosamine 6-phosphate <=> acetate + 2-ammonio-2-deoxy-D-glucopyranose 6-phosphate(1-)  (intracellular)
   Genes: BBMN68_235

16. D-Glucosamine 1-phosphate 1,6-phosphomutase, EC 5.4.2.10, 5.4.2.2
   alpha-D-glucosamine 1-phosphate(1-) <=> 2-ammonio-2-deoxy-D-glucopyranose 6-phosphate(1-)  (intracellular)
   Genes: BBMN68_949

17. UTP:alpha-D-galactose-1-phosphate uridylyltransferase, EC 2.7.7.10
   H(+) + diphosphate(3-) + UDP-alpha-D-galactose <=> H(+) + UTP (3-) + alpha-D-galactose 1-phosphate(2-)  (intracellular)
   Genes: BBMN68_1675 or BBMN68_977

18. ATP:D-galactose 1-phosphotransferase, EC 2.7.1.6
   H(+) + alpha-D-galactose 1-phosphate(2-) + ADP <=> ATP + D-galactopyranose  (intracellular)
   Genes: BBMN68_976

19. Phosphoenolpyruvate:UDP-N-acetyl-D-glucosamine 1-carboxyvinyl-transferase, EC 2.5.1.7
   UDP-N-acetyl-alpha-D-glucosamine(2-) + phosphoenolpyruvate <=> UDP-N-acetyl-3-O-(1-carboxylatovinyl)-alpha-D-glucosamine + phosphate  (intracellular)
   Genes: BBMN68_1525

20. UDP-N-acetylmuramate:NADP+ oxidoreductase, EC 1.1.1.158
   H(+) + NADH(2-) + UDP-N-acetyl-3-O-(1-carboxylatovinyl)-alpha-D-glucosamine <=> UDP-N-acetyl-alpha-D-muramate + NAD(+)  (intracellular)
   Genes: BBMN68_1592

21. UDP-glucose:NAD+ 6-oxidoreductase, EC 1.1.1.22
   H2O + UDP-D-glucose(2-) + 2 NAD(+) <=> 3 H(+) + 2 NADH(2-) + UDP-alpha-D-glucuronate(3-)  (intracellular)
   Genes: BBMN68_1501

22. UDP-N-acetylmuramate:NADP+ oxidoreductase, EC 1.1.1.158
   H(+) + UDP-N-acetyl-3-O-(1-carboxylatovinyl)-alpha-D-glucosamine + NADPH <=> NADP(+) + UDP-N-acetyl-alpha-D-muramate  (intracellular)
   Genes: BBMN68_1592

23. chitobiose N-acetylglucosaminohydrolase, EC 3.2.1.52
   N,N'-diacetylchitobiose + H2O <=> 2 N-acetyl-D-glucosamine  (intracellular)
   Genes: BBMN68_777

24. alpha-L-arabinan arabinofuranohydrolase, EC 3.2.1.55
   H2O + Arabinan <=> L-arabinopyranose + Arabinan  (intracellular)
   Genes: BBMN68_1572 or BBMN68_1646 or BBMN68_928

Subsystem: Amino sugar and nucleotide sugar metabolism